# Metabolic pathways - Myroides profundi (part 4 of 6)
KEGG pathway mpw01100
Organism: Myroides profundi (Prokaryotes > Bacteria > Bacteroidota > Myroides)
Genes are placed on KEGG's reference pathway by orthology. The organism may not use every step.

[Thiamine salvage pathway, HMP/HET => TMP (module M00899, partly present)]
2. New starting compound: 4-Amino-5-hydroxymethyl-2-methylpyrimidine <=> 4-Amino-2-methyl-5-(phosphooxymethyl)pyrimidine. ATP + 4-Amino-5-hydroxymethyl-2-methylpyrimidine <=> ADP + 4-Amino-2-methyl-5-(phosphooxymethyl)pyrimidine (R03471, EC 2.7.1.49). Catalysed by hydroxymethylpyrimidine/phosphomethylpyrimidine kinase: MPR_3381.
3. 4-Amino-2-methyl-5-(phosphooxymethyl)pyrimidine <=> 4-Amino-5-hydroxymethyl-2-methylpyrimidine diphosphate. Reaction R04509 (MPR_3381), as in step 7 of module M00127.
4. 4-Amino-5-hydroxymethyl-2-methylpyrimidine diphosphate + 4-Methyl-5-(2-phosphooxyethyl)thiazole <=> Thiamin monophosphate. 4-Amino-5-hydroxymethyl-2-methylpyrimidine diphosphate + 4-Methyl-5-(2-phosphooxyethyl)thiazole <=> Diphosphate + Thiamin monophosphate (R03223, EC 2.5.1.3). Catalysed by thiamine-phosphate pyrophosphorylase: MPR_3380, MPR_3382.

[Serine biosynthesis, glycerate-3P => serine (module M00020, partly present)]
1. 3-Phospho-D-glycerate <=> 3-Phosphonooxypyruvate. 3-Phospho-D-glycerate + NAD+ <=> 3-Phosphonooxypyruvate + NADH + H+ (R01513, EC 1.1.1.95). Catalysed by D-3-phosphoglycerate dehydrogenase / 2-oxoglutarate reductase: MPR_0946, MPR_1907, MPR_3591.
2. 3-Phosphonooxypyruvate <=> O-Phospho-L-serine. O-Phospho-L-serine + 2-Oxoglutarate <=> 3-Phosphonooxypyruvate + L-Glutamate (R04173, EC 2.6.1.52). Catalysed by phosphoserine aminotransferase: MPR_0945.
3. O-Phospho-L-serine <=> L-Serine. Reaction R00582. No gene is listed for this step.

[Methionine degradation (module M00035, partly present)]
1. L-Methionine <=> S-Adenosyl-L-methionine. Orthophosphate + Diphosphate + S-Adenosyl-L-methionine <=> ATP + L-Methionine + H2O (R00177, EC 2.5.1.6). Catalysed by S-adenosylmethionine synthetase: MPR_1119.
2. S-Adenosyl-L-methionine <=> S-Adenosyl-L-homocysteine. Reaction R04858. No gene is listed for this step.
3. S-Adenosyl-L-homocysteine <=> L-Homocysteine. Reaction R00192. No gene is listed for this step.
4. L-Serine + L-Homocysteine <=> L-Cystathionine. L-Serine + L-Homocysteine <=> L-Cystathionine + H2O (R01290, EC 4.2.1.22). Catalysed by cystathionine beta-synthase: MPR_0888.

[Acylglycerol degradation (module M00098, partly present)]
1. Triacylglycerol <=> 1,2-Diacyl-sn-glycerol. Triacylglycerol + H2O <=> 1,2-Diacyl-sn-glycerol + Fatty acid (R02250, EC 3.1.1.3). Catalysed by triacylglycerol lipase: MPR_1724.
2. 1,2-Diacyl-sn-glycerol <=> 1-Acylglycerol. 1,2-Diacyl-sn-glycerol + H2O <=> 1-Acylglycerol + Fatty acid (R02687, EC 3.1.1.3). Catalysed by triacylglycerol lipase: MPR_1724.
3. 1-Acylglycerol <=> Glycerol. Reaction R01351. No gene is listed for this step.

[Further reactions]
* (S)-3-Hydroxyhexadecanoyl-CoA <=> 3-Oxopalmitoyl-CoA. (S)-3-Hydroxyhexadecanoyl-CoA + NAD+ <=> 3-Oxopalmitoyl-CoA + NADH + H+ (R04737, EC 1.1.1.35). Catalysed by 3-hydroxyacyl-CoA dehydrogenase: MPR_1456.
* 3-Oxopalmitoyl-CoA <=> Tetradecanoyl-CoA + Acetyl-CoA. Tetradecanoyl-CoA + Acetyl-CoA <=> CoA + 3-Oxopalmitoyl-CoA (R03991, EC 2.3.1.16). Catalysed by acetyl-CoA acyltransferase: MPR_1455.
* (S)-3-Hydroxytetradecanoyl-CoA <=> 3-Oxotetradecanoyl-CoA. (S)-3-Hydroxytetradecanoyl-CoA + NAD+ <=> 3-Oxotetradecanoyl-CoA + NADH (R04739, EC 1.1.1.35). Catalysed by 3-hydroxyacyl-CoA dehydrogenase: MPR_1456.
* 3-Oxotetradecanoyl-CoA <=> Lauroyl-CoA + Acetyl-CoA. Lauroyl-CoA + Acetyl-CoA <=> CoA + 3-Oxotetradecanoyl-CoA (R03858, EC 2.3.1.16). Catalysed by acetyl-CoA acyltransferase: MPR_1455.
* (S)-3-Hydroxydodecanoyl-CoA <=> 3-Oxododecanoyl-CoA. (S)-3-Hydroxydodecanoyl-CoA + NAD+ <=> 3-Oxododecanoyl-CoA + NADH + H+ (R04741, EC 1.1.1.35). Catalysed by 3-hydroxyacyl-CoA dehydrogenase: MPR_1456.
* 3-Oxododecanoyl-CoA <=> Decanoyl-CoA + Acetyl-CoA. Decanoyl-CoA + Acetyl-CoA <=> CoA + 3-Oxododecanoyl-CoA (R04742, EC 2.3.1.16). Catalysed by acetyl-CoA acyltransferase: MPR_1455.
* (S)-Hydroxydecanoyl-CoA <=> 3-Oxodecanoyl-CoA. (S)-Hydroxydecanoyl-CoA + NAD+ <=> 3-Oxodecanoyl-CoA + NADH + H+ (R04743, EC 1.1.1.35). Catalysed by 3-hydroxyacyl-CoA dehydrogenase: MPR_1456.
* 3-Oxodecanoyl-CoA <=> Octanoyl-CoA + Acetyl-CoA. Octanoyl-CoA + Acetyl-CoA <=> CoA + 3-Oxodecanoyl-CoA (R03778, EC 2.3.1.16). Catalysed by acetyl-CoA acyltransferase: MPR_1455.
* (S)-3-Hydroxyoctanoyl-CoA <=> 3-Oxooctanoyl-CoA. (S)-3-Hydroxyoctanoyl-CoA + NAD+ <=> 3-Oxooctanoyl-CoA + NADH + H+ (R04745, EC 1.1.1.35). Catalysed by 3-hydroxyacyl-CoA dehydrogenase: MPR_1456.
* 3-Oxooctanoyl-CoA <=> Hexanoyl-CoA + Acetyl-CoA. Hexanoyl-CoA + Acetyl-CoA <=> CoA + 3-Oxooctanoyl-CoA (R04747, EC 2.3.1.16). Catalysed by acetyl-CoA acyltransferase: MPR_1455.
* (S)-Hydroxyhexanoyl-CoA <=> 3-Oxohexanoyl-CoA. (S)-Hydroxyhexanoyl-CoA + NAD+ <=> 3-Oxohexanoyl-CoA + NADH + H+ (R04748, EC 1.1.1.35). Catalysed by 3-hydroxyacyl-CoA dehydrogenase: MPR_1456.
* 3-Oxohexanoyl-CoA <=> Butanoyl-CoA + Acetyl-CoA. Acetyl-CoA + Butanoyl-CoA <=> CoA + 3-Oxohexanoyl-CoA (R01177, EC 2.3.1.16, 2.3.1.9). Catalysed by acetyl-CoA C-acetyltransferase: MPR_0827, MPR_2814; acetyl-CoA acyltransferase: MPR_1455.
* Crotonoyl-CoA <=> (S)-3-Hydroxybutanoyl-CoA. (S)-3-Hydroxybutanoyl-CoA <=> Crotonoyl-CoA + H2O (R03026, EC 4.2.1.150). Catalysed by short-chain-enoyl-CoA hydratase: MPR_3479.
* (S)-3-Hydroxybutanoyl-CoA <=> Acetoacetyl-CoA. (S)-3-Hydroxybutanoyl-CoA + NAD+ <=> Acetoacetyl-CoA + NADH + H+ (R01975, EC 1.1.1.35). Catalysed by 3-hydroxyacyl-CoA dehydrogenase: MPR_1456.
* 3-Oxopropanoate <=> 3-Hydroxypropanoate. 3-Hydroxypropanoate + NADP+ <=> 3-Oxopropanoate + NADPH + H+ (R09289, EC 1.1.1.-). Catalysed by 3-hydroxy acid dehydrogenase / malonic semialdehyde reductase: MPR_0436.
* 7,9,12-Octaketide intermediate 3 <=> Octaketide bicyclic intermediate. 7,9,12-Octaketide intermediate 3 <=> Octaketide bicyclic intermediate + H2O (R09305, EC 4.-.-.-). Catalysed by cyclase: MPR_0514.
* 3-Oxo-OPC8-CoA <=> OPC6-CoA. OPC6-CoA + Acetyl-CoA <=> CoA + 3-Oxo-OPC8-CoA (R07891, EC 2.3.1.16). Catalysed by acetyl-CoA acyltransferase: MPR_1455.
* 3-Oxo-OPC6-CoA <=> OPC4-CoA. OPC4-CoA + Acetyl-CoA <=> CoA + 3-Oxo-OPC6-CoA (R07895, EC 2.3.1.16). Catalysed by acetyl-CoA acyltransferase: MPR_1455.
* 3-Oxo-OPC4-CoA <=> (+)-7-Isojasmonic acid CoA. (+)-7-Isojasmonic acid CoA + Acetyl-CoA <=> CoA + 3-Oxo-OPC4-CoA (R07899, EC 2.3.1.16). Catalysed by acetyl-CoA acyltransferase: MPR_1455.
* (2S)-Ethylmalonyl-CoA <=> (2R)-Ethylmalonyl-CoA (R09979, EC 5.1.99.1). Catalysed by methylmalonyl-CoA/ethylmalonyl-CoA epimerase: MPR_0453.
* D-Erythrose 4-phosphate + Glycerone phosphate <=> Sedoheptulose 1,7-bisphosphate. Sedoheptulose 1,7-bisphosphate <=> Glycerone phosphate + D-Erythrose 4-phosphate (R01829, EC 4.1.2.13). Catalysed by fructose-bisphosphate aldolase, class II: MPR_0629.
* 5'-Methylthioadenosine <=> 5-Methylthio-D-ribose. 5'-Methylthioadenosine + H2O <=> Adenine + 5-Methylthio-D-ribose (R01401, EC 3.2.2.9). Catalysed by adenosylhomocysteine nucleosidase: MPR_0099.
* Uroporphyrinogen III <=> Precorrin 2. 2 S-Adenosyl-L-methionine + Uroporphyrinogen III <=> 2 S-Adenosyl-L-homocysteine + Precorrin 2 (R03194, EC 2.1.1.107). Catalysed by uroporphyrin-III C-methyltransferase: MPR_1881.
* 5-Oxopentanoate <=> Glutarate. 5-Oxopentanoate + NAD+ + H2O <=> Glutarate + NADH + H+ (R02401, EC 1.2.1.20). Catalysed by succinate-semialdehyde dehydrogenase / glutarate-semialdehyde dehydrogenase: MPR_0132, MPR_2622.
* Glutaryl-CoA <=> Crotonoyl-CoA. Glutaryl-CoA + Electron-transferring flavoprotein <=> Crotonoyl-CoA + Reduced electron-transferring flavoprotein + CO2 (R02488, EC 1.3.8.6). Catalysed by glutaryl-CoA dehydrogenase: MPR_0296.
* L-2-Aminoadipate 6-semialdehyde <=> L-2-Aminoadipate (R13037). Catalysed by L-aminoadipate-semialdehyde dehydrogenase: MPR_3603.
* alpha-D-Glucose 6-phosphate <=> beta-D-Glucose 6-phosphate (R02739, EC 5.3.1.9). Catalysed by glucose-6-phosphate isomerase: MPR_0178.
* Malonyl-[acp] methyl ester <=> 3-Ketoglutaryl-[acp] methyl ester. Malonyl-[acp] methyl ester + Malonyl-[acyl-carrier protein] <=> 3-Ketoglutaryl-[acp] methyl ester + CO2 + Acyl-carrier protein (R10115, EC 2.3.1.179). Catalysed by 3-oxoacyl-[acyl-carrier-protein] synthase II: MPR_3525.
* 3-Ketoglutaryl-[acp] methyl ester <=> 3-Hydroxyglutaryl-[acp] methyl ester. 3-Ketoglutaryl-[acp] methyl ester + NADPH + H+ <=> 3-Hydroxyglutaryl-[acp] methyl ester + NADP+ (R10116, EC 1.1.1.100). Catalysed by 3-oxoacyl-[acyl-carrier protein] reductase: MPR_2006.
* Glutaryl-[acp] methyl ester <=> 3-Ketopimeloyl-[acp] methyl ester. Glutaryl-[acp] methyl ester + Malonyl-[acyl-carrier protein] <=> 3-Ketopimeloyl-[acp] methyl ester + CO2 + Acyl-carrier protein (R10119, EC 2.3.1.179). Catalysed by 3-oxoacyl-[acyl-carrier-protein] synthase II: MPR_3525.
* 3-Ketopimeloyl-[acp] methyl ester <=> 3-Hydroxypimeloyl-[acp] methyl ester. 3-Ketopimeloyl-[acp] methyl ester + NADPH + H+ <=> 3-Hydroxypimeloyl-[acp] methyl ester + NADP+ (R10120, EC 1.1.1.100). Catalysed by 3-oxoacyl-[acyl-carrier protein] reductase: MPR_2006.
* Uridine <=> alpha-D-Ribose 1-phosphate. Uridine + Orthophosphate <=> Uracil + alpha-D-Ribose 1-phosphate (R01876, EC 2.4.2.3). Catalysed by uridine phosphorylase: MPR_1569.
* 2-Methoxy-6-all-trans-polyprenyl-1,4-benzoquinol <=> 5-Methoxy-2-methyl-3-(all-trans-polyprenyl)benzene-1,4-diol. S-Adenosyl-L-methionine + 2-Methoxy-6-all-trans-polyprenyl-1,4-benzoquinol <=> S-Adenosyl-L-homocysteine + 5-Methoxy-2-methyl-3-(all-trans-polyprenyl)benzene-1,4-diol (R09737, EC 2.1.1.201). Catalysed by demethylmenaquinone methyltransferase / 2-methoxy-6-polyprenyl-1,4-benzoquinol methylase: MPR_0633.
* UDP-glucose <=> UDP-glucuronate. UDP-glucose + H2O + 2 NAD+ <=> UDP-glucuronate + 2 NADH + 2 H+ (R00286, EC 1.1.1.22). Catalysed by UDPglucose 6-dehydrogenase: MPR_2210.
* Cob(II)yrinate a,c diamide <=> Adenosyl cobyrinate a,c diamide. 2 ATP + 2 Cob(II)yrinate a,c diamide + [Reduced NADPH---hemoprotein reductase] <=> 2 Triphosphate + 2 Adenosyl cobyrinate a,c diamide + [Oxidized NADPH---hemoprotein reductase] (R12184, EC 2.5.1.17). Catalysed by cob(I)alamin adenosyltransferase: MPR_0789.
* Dimethylbenzimidazole <=> N1-(5-Phospho-alpha-D-ribosyl)-5,6-dimethylbenzimidazole. Nicotinate D-ribonucleotide + Dimethylbenzimidazole <=> Nicotinate + N1-(5-Phospho-alpha-D-ribosyl)-5,6-dimethylbenzimidazole + H+ (R04148, EC 2.4.2.21). Catalysed by nicotinate-nucleotide--dimethylbenzimidazole phosphoribosyltransferase: MPR_0878.
* N1-(5-Phospho-alpha-D-ribosyl)-5,6-dimethylbenzimidazole <=> alpha-Ribazole. N1-(5-Phospho-alpha-D-ribosyl)-5,6-dimethylbenzimidazole + H2O <=> alpha-Ribazole + Orthophosphate (R04594, EC 3.1.3.73). Catalysed by alpha-ribazole phosphatase: MPR_0876.
* Adenosine-GDP-cobinamide + alpha-Ribazole <=> Cobamide coenzyme. Cobamide coenzyme + GMP <=> Adenosine-GDP-cobinamide + alpha-Ribazole (R05223, EC 2.7.8.26). Catalysed by adenosylcobinamide-GDP ribazoletransferase: MPR_0877.
* 2-Hydroxy-6-ketononatrienedioate <=> 2-Hydroxy-2,4-pentadienoate. 2-Hydroxy-6-ketononatrienedioate + H2O <=> 2-Hydroxy-2,4-pentadienoate + Fumarate (R06789, EC 3.7.1.14). Catalysed by 2-hydroxy-6-oxonona-2,4-dienedioate hydrolase: MPR_3327.
* Phenylacetyl-CoA <=> 2-(1,2-Epoxy-1,2-dihydrophenyl)acetyl-CoA. Phenylacetyl-CoA + Oxygen + NADPH + H+ <=> 2-(1,2-Epoxy-1,2-dihydrophenyl)acetyl-CoA + H2O + NADP+ (R09838, EC 1.14.13.149). Catalysed by ring-1,2-phenylacetyl-CoA epoxidase subunit PaaE: MPR_3619.
* (3S)-3-Hydroxyadipyl-CoA <=> 3-Oxoadipyl-CoA. (3S)-3-Hydroxyadipyl-CoA + NAD+ <=> 3-Oxoadipyl-CoA + NADH + H+ (R06941, EC 1.1.1.157). Catalysed by 3-hydroxybutyryl-CoA dehydrogenase: MPR_2029.
* 3-Oxoadipyl-CoA <=> Succinyl-CoA. Succinyl-CoA + Acetyl-CoA <=> CoA + 3-Oxoadipyl-CoA (R00829, EC 2.3.1.16). Catalysed by acetyl-CoA acyltransferase: MPR_1455.
* 3,4-Dihydroxy-L-phenylalanine <=> 4,5-seco-Dopa. 3,4-Dihydroxy-L-phenylalanine + Oxygen <=> 4,5-seco-Dopa (R08836, EC 1.13.11.-). Catalysed by 4,5-DOPA dioxygenase extradiol: MPR_1804.
* Coproporphyrin III <=> Fe-coproporphyrin III. Fe-coproporphyrin III + 2 H+ <=> Coproporphyrin III + Fe2+ (R11329, EC 4.99.1.9). Catalysed by protoporphyrin/coproporphyrin ferrochelatase: MPR_3476.
* Glycine <=> Iminoglycine. Glycine + Oxygen <=> Iminoglycine + Hydrogen peroxide (R07463, EC 1.4.3.19). Catalysed by glycine oxidase: MPR_3272.
* (Z)-But-2-ene-1,2,3-tricarboxylate <=> (2S,3R)-3-Hydroxybutane-1,2,3-tricarboxylate. (2S,3R)-3-Hydroxybutane-1,2,3-tricarboxylate <=> (Z)-But-2-ene-1,2,3-tricarboxylate + H2O (R04425, EC 4.2.1.99). Catalysed by aconitate hydratase 2 / 2-methylisocitrate dehydratase: MPR_1023.
* L-Leucine <=> 4-Methyl-2-oxopentanoate. L-Leucine + 2-Oxoglutarate <=> 4-Methyl-2-oxopentanoate + L-Glutamate (R01090, EC 2.6.1.42). Catalysed by branched-chain amino acid aminotransferase: MPR_0857, MPR_2536.
* 4-Methyl-2-oxopentanoate + Thiamin diphosphate <=> 3-Methyl-1-hydroxybutyl-ThPP + CO2 (R07601, EC 1.2.4.4). Catalysed by 2-oxoisovalerate dehydrogenase E1 component: MPR_1189.
* 3-Methyl-1-hydroxybutyl-ThPP + Enzyme N6-(lipoyl)lysine <=> [Dihydrolipoyllysine-residue (2-methylpropanoyl)transferase] S-(3-methylbutanoyl)dihydrolipoyllysine + Thiamin diphosphate (R07602, EC 1.2.4.4). Catalysed by 2-oxoisovalerate dehydrogenase E1 component: MPR_1189.
* 3-Methylcrotonyl-CoA <=> 3-Methylglutaconyl-CoA. ATP + 3-Methylcrotonyl-CoA + HCO3- <=> ADP + Orthophosphate + 3-Methylglutaconyl-CoA (R04138, EC 6.4.1.4). Catalysed by 3-methylcrotonyl-CoA carboxylase beta subunit: MPR_2641.
* (S)-3-Hydroxy-3-methylglutaryl-CoA <=> Acetoacetate. (S)-3-Hydroxy-3-methylglutaryl-CoA <=> Acetyl-CoA + Acetoacetate (R01360, EC 4.1.3.4). Catalysed by hydroxymethylglutaryl-CoA lyase: MPR_2523.
* D-Glyceraldehyde 3-phosphate + Pyruvate <=> 1-Deoxy-D-xylulose 5-phosphate. Pyruvate + D-Glyceraldehyde 3-phosphate <=> 1-Deoxy-D-xylulose 5-phosphate + CO2 (R05636, EC 2.2.1.7). Catalysed by 1-deoxy-D-xylulose-5-phosphate synthase: MPR_0500.
* Oxaloacetate <=> L-Aspartate. L-Aspartate + 2-Oxoglutarate <=> Oxaloacetate + L-Glutamate (R00355, EC 2.6.1.1). Catalysed by aspartate aminotransferase: MPR_0429, MPR_2555.
* Coenzyme M 7-mercaptoheptanoylthreonine-phosphate heterodisulfide <=> Coenzyme B + Coenzyme M. Coenzyme M 7-mercaptoheptanoylthreonine-phosphate heterodisulfide + Dihydromethanophenazine <=> Coenzyme B + Coenzyme M + Methanophenazine (R04540, EC 1.8.98.1). Catalysed by heterodisulfide reductase subunit D: MPR_1407.
* Anthraniloyl-CoA <=> 2-Methylquinolin-4-ol. Anthraniloyl-CoA + 2 Malonyl-CoA <=> 2-Methylquinolin-4-ol + 3 CO2 + 3 CoA (R12049, EC 2.3.1.-). Catalysed by acyl carrier protein: MPR_3526.
* Indoleglycerol phosphate <=> Indole. Indoleglycerol phosphate <=> Indole + D-Glyceraldehyde 3-phosphate (R02340, EC 4.2.1.20). Catalysed by tryptophan synthase alpha chain: MPR_0208; tryptophan synthase beta chain: MPR_0209, MPR_2797.
* Nitrite <=> Nitric oxide. Nitric oxide + H2O + Ferricytochrome c <=> Nitrite + Ferrocytochrome c + H+ (R00783, EC 1.7.2.1). Catalysed by nitrite reductase (NO-forming): MPR_3003.
* Nitrite <=> Nitric oxide. Nitric oxide + H2O + Oxidized azurin <=> Nitrite + Reduced azurin + H+ (R00785, EC 1.7.2.1). Catalysed by nitrite reductase (NO-forming): MPR_3003.
* Nitric oxide <=> Nitrous oxide. 2 Nitric oxide + 2 Ferrocytochrome c + 2 H+ <=> Nitrous oxide + 2 Ferricytochrome c + H2O (R00294, EC 1.7.2.5). Catalysed by nitric oxide reductase subunit B: MPR_3009.
* Acetate <=> Acetyl-CoA. ATP + Acetate + CoA <=> AMP + Diphosphate + Acetyl-CoA (R00235, EC 6.2.1.1). Catalysed by acetyl-CoA synthetase: MPR_1610.
* L-Gulonate <=> L-Gulono-1,4-lactone. L-Gulono-1,4-lactone + H2O <=> L-Gulonate (R02933, EC 3.1.1.17). Catalysed by gluconolactonase: MPR_2731.
* 5,10-Methylenetetrahydrofolate <=> 5-Methyltetrahydrofolate. 5-Methyltetrahydrofolate + NAD+ <=> 5,10-Methylenetetrahydrofolate + NADH + H+ (R07168, EC 1.5.1.54). Catalysed by methylenetetrahydrofolate reductase (NADH): MPR_0301.
* 2-Oxo-3-hydroxy-4-phosphobutanoate <=> O-Phospho-4-hydroxy-L-threonine. O-Phospho-4-hydroxy-L-threonine + 2-Oxoglutarate <=> 2-Oxo-3-hydroxy-4-phosphobutanoate + L-Glutamate (R05085, EC 2.6.1.52). Catalysed by phosphoserine aminotransferase: MPR_0945.
* 3-Amino-2-oxopropyl phosphate <=> Pyridoxine phosphate. 3-Amino-2-oxopropyl phosphate + 1-Deoxy-D-xylulose 5-phosphate <=> Pyridoxine phosphate + Orthophosphate + 2 H2O (R05838, EC 2.6.99.2). Catalysed by pyridoxine 5-phosphate synthase: MPR_0560.
* Pyridoxine phosphate <=> Pyridoxal phosphate. Pyridoxine phosphate + Oxygen <=> Hydrogen peroxide + Pyridoxal phosphate (R00278, EC 1.4.3.5). Catalysed by pyridoxamine 5'-phosphate oxidase: MPR_2341.
* IMP <=> Inosine. IMP + H2O <=> Inosine + Orthophosphate (R01126, EC 3.1.3.5). Catalysed by 5'/3'-nucleotidase: MPR_0371.
* AMP <=> Adenosine. AMP + H2O <=> Adenosine + Orthophosphate (R00183, EC 3.1.3.5). Catalysed by 5'/3'-nucleotidase: MPR_0371.
* Inosine <=> Hypoxanthine. Inosine + Orthophosphate <=> Hypoxanthine + alpha-D-Ribose 1-phosphate (R01863, EC 2.4.2.1). Catalysed by purine-nucleoside phosphorylase: MPR_0989.
* Thiamin monophosphate <=> Thiamine. Thiamin monophosphate + H2O <=> Thiamine + Orthophosphate (R02135, EC 3.1.3.1, 3.1.3.100). Catalysed by alkaline phosphatase: MPR_1668; ribosome biogenesis GTPase / thiamine phosphate phosphatase: MPR_0660.
* Thiamine <=> Thiamin diphosphate. ATP + Thiamine <=> AMP + Thiamin diphosphate (R00619, EC 2.7.6.2). Catalysed by thiamine pyrophosphokinase: MPR_1817.
* 2-trans,6-trans-Farnesal <=> Farnesoic acid. 2-trans,6-trans-Farnesal + NAD+ + H2O <=> Farnesoic acid + NADH + H+ (R08146, EC 1.2.1.3). Catalysed by aldehyde dehydrogenase (NAD+): MPR_1482.
* ADP-glucose <=> Amylose. ADP-glucose + Amylose <=> ADP + Amylose (R02421, EC 2.4.1.21). Catalysed by starch synthase: MPR_0142.
* L-Threonine <=> 2-Oxobutanoate. L-Threonine <=> 2-Oxobutanoate + Ammonia (R00996, EC 4.3.1.19). Catalysed by threonine dehydratase: MPR_0900, MPR_2397.
* S-Adenosyl-L-homocysteine <=> S-Ribosyl-L-homocysteine. S-Adenosyl-L-homocysteine + H2O <=> S-Ribosyl-L-homocysteine + Adenine (R00194, EC 3.2.2.9). Catalysed by adenosylhomocysteine nucleosidase: MPR_0099.
* 7,8-Dihydroneopterin 3'-triphosphate <=> 6-Pyruvoyltetrahydropterin. 7,8-Dihydroneopterin 3'-triphosphate <=> 6-Pyruvoyltetrahydropterin + Triphosphate (R04286, EC 4.2.3.12). Catalysed by 6-pyruvoyltetrahydropterin/6-carboxytetrahydropterin synthase: MPR_0251, MPR_2924.
* Ammonia <=> L-Glutamine. ATP + L-Glutamate + Ammonia <=> ADP + Orthophosphate + L-Glutamine (R00253, EC 6.3.1.2). Catalysed by glutamine synthetase: MPR_1727.
* (2R)-O-Phospho-3-sulfolactate <=> (2R)-3-Sulfolactate. (2R)-O-Phospho-3-sulfolactate + H2O <=> (2R)-3-Sulfolactate + Orthophosphate (R05789, EC 3.1.3.71). Catalysed by 2-phosphosulfolactate phosphatase: MPR_1215.
* (2R)-3-Sulfolactate <=> 3-Sulfopyruvate. (2R)-3-Sulfolactate + NAD+ <=> 3-Sulfopyruvate + NADH + H+ (R07136, EC 1.1.1.37). Catalysed by malate dehydrogenase: MPR_1249.
* N-Acetylornithine <=> L-Ornithine. N-Acetylornithine + H2O <=> Acetate + L-Ornithine (R00669, EC 3.5.1.16). Catalysed by acetylornithine deacetylase: MPR_3621.
* 3-Dehydrosphinganine <=> Sphinganine. Sphinganine + NADP+ <=> 3-Dehydrosphinganine + NADPH + H+ (R02978, EC 1.1.1.102). Catalysed by 3-dehydrosphinganine reductase: MPR_1742.
* L-Serine <=> Pyruvate. L-Serine <=> Pyruvate + Ammonia (R00220, EC 4.3.1.17, 4.3.1.19). Catalysed by L-serine dehydratase: MPR_1054; threonine dehydratase: MPR_0900, MPR_2397.
* 3-Aminopropanal <=> beta-Alanine. 3-Aminopropanal + NAD+ + H2O <=> beta-Alanine + NADH + H+ (R00904, EC 1.2.1.3). Catalysed by aldehyde dehydrogenase (NAD+): MPR_1482.
* 8-Amino-7-(carboxyamino)nonanoate <=> Dethiobiotin. 8-Amino-7-(carboxyamino)nonanoate + ATP <=> Dethiobiotin + ADP + Orthophosphate (R12934, EC 6.3.3.3). Catalysed by dethiobiotin synthetase: MPR_2237.
* UDP-2-acetamido-2-deoxy-alpha-D-ribo-hex-3-uluronate <=> UDP-2-acetamido-3-amino-2,3-dideoxy-alpha-D-glucuronate. UDP-2-acetamido-2-deoxy-alpha-D-ribo-hex-3-uluronate + L-Glutamate <=> UDP-2-acetamido-3-amino-2,3-dideoxy-alpha-D-glucuronate + 2-Oxoglutarate (R10141, EC 2.6.1.98). Catalysed by UDP-2-acetamido-2-deoxy-ribo-hexuluronate aminotransferase: MPR_0608, MPR_1281.
* N4-Acetylaminobutanal <=> 4-Acetamidobutanoate. N4-Acetylaminobutanal + NAD+ + H2O <=> 4-Acetamidobutanoate + NADH + H+ (R05050, EC 1.2.1.3). Catalysed by aldehyde dehydrogenase (NAD+): MPR_1482.
* (S)-Malate <=> Pyruvate + CO2. (S)-Malate + NADP+ <=> Pyruvate + CO2 + NADPH + H+ (R00216, EC 1.1.1.40). Catalysed by malate dehydrogenase (oxaloacetate-decarboxylating)(NADP+): MPR_0534.
* UDP-alpha-D-galactose <=> UDP-glucose. UDP-glucose <=> UDP-alpha-D-galactose (R00291, EC 5.1.3.2). Catalysed by UDP-glucose 4-epimerase: MPR_2120.
* 1-Acyl-sn-glycerol 3-phosphate <=> Phosphatidate. Phosphatidate + CoA <=> 1-Acyl-sn-glycerol 3-phosphate + Acyl-CoA (R02241, EC 2.3.1.51). Catalysed by 1-acyl-sn-glycerol-3-phosphate acyltransferase: MPR_0059, MPR_3540.
* 2,5-Dioxopentanoate <=> 2-Oxoglutarate. 2,5-Dioxopentanoate + NADP+ + H2O <=> 2-Oxoglutarate + NADPH + H+ (R00264, EC 1.2.1.3). Catalysed by aldehyde dehydrogenase (NAD+): MPR_1482.
* 1,6-Anhydro-N-acetyl-beta-muramate <=> N-Acetylmuramic acid 6-phosphate. ATP + 1,6-Anhydro-N-acetyl-beta-muramate + H2O <=> ADP + N-Acetylmuramic acid 6-phosphate (R12755, EC 2.7.1.170). Catalysed by anhydro-N-acetylmuramic acid kinase: MPR_2753.
* Prephenate <=> 3-(4-Hydroxyphenyl)pyruvate. Prephenate + NAD+ <=> 3-(4-Hydroxyphenyl)pyruvate + CO2 + NADH + H+ (R01728, EC 1.3.1.12). Catalysed by prephenate dehydrogenase: MPR_0270.
* Succinate semialdehyde <=> Succinate. Succinate semialdehyde + NAD+ + H2O <=> Succinate + NADH + H+ (R00713, EC 1.2.1.16). Catalysed by succinate-semialdehyde dehydrogenase / glutarate-semialdehyde dehydrogenase: MPR_0132, MPR_2622.
* Succinate semialdehyde <=> Succinate. Succinate semialdehyde + NADP+ + H2O <=> Succinate + NADPH + H+ (R00714, EC 1.2.1.16, 1.2.1.79). Catalysed by succinate-semialdehyde dehydrogenase / glutarate-semialdehyde dehydrogenase: MPR_0132, MPR_2622.
* alpha-D-Glucose 6-phosphate <=> D-Glucose 1-phosphate. D-Glucose 1-phosphate <=> alpha-D-Glucose 6-phosphate (R00959, EC 5.4.2.2). Catalysed by phosphoglucomutase: MPR_2785.
* L-Ornithine <=> D-Ornithine (R00672, EC 5.1.1.12). Catalysed by ornithine racemase: MPR_1689.
* L-Arogenate <=> L-Phenylalanine. L-Arogenate <=> L-Phenylalanine + H2O + CO2 (R00691, EC 4.2.1.51). Catalysed by prephenate dehydratase: MPR_2355.
* L-Glutamate 5-semialdehyde <=> L-Glutamate. L-Glutamate 5-semialdehyde + NADP+ + H2O <=> L-Glutamate + NADPH + H+ (R13148, EC 1.2.1.88). Catalysed by 1-pyrroline-5-carboxylate dehydrogenase: MPR_0425.
* D-Glucose 1-phosphate <=> D-Glucose 6-phosphate (R08639, EC 5.4.2.2). Catalysed by phosphoglucomutase: MPR_2785.
* Hexadecanoic acid <=> Palmitoyl-CoA. ATP + Hexadecanoic acid + CoA <=> AMP + Palmitoyl-CoA + Diphosphate (R01280, EC 6.2.1.3). Catalysed by long-chain-fatty-acid---CoA ligase: MPR_1458.
* Ubiquinone + NADH + H+ => Ubiquinol + NAD+. Ubiquinone + NADH + H+ + 4 H+ <=> Ubiquinol + NAD+ + 4 H+ (R11945, EC 7.1.1.2). Catalysed by NADH-quinone oxidoreductase subunit A: MPR_0230; NADH-quinone oxidoreductase subunit B: MPR_0229; NADH-quinone oxidoreductase subunit C: MPR_0228; NADH-quinone oxidoreductase subunit D: MPR_0227; NADH-quinone oxidoreductase subunit E: MPR_0226; NADH-quinone oxidoreductase subunit F: MPR_0225; NADH-quinone oxidoreductase subunit G: MPR_0224; NADH-quinone oxidoreductase subunit H: MPR_0223; NADH-quinone oxidoreductase subunit I: MPR_0222; NADH-quinone oxidoreductase subunit J: MPR_0221; NADH-quinone oxidoreductase subunit K: MPR_0220; NADH-quinone oxidoreductase subunit L: MPR_0219; NADH-quinone oxidoreductase subunit M: MPR_0218; NADH-quinone oxidoreductase subunit N: MPR_0217.
* D-Ribose 5-phosphate <=> 5-Phospho-alpha-D-ribose 1-diphosphate. ATP + D-Ribose 5-phosphate <=> AMP + 5-Phospho-alpha-D-ribose 1-diphosphate (R01049, EC 2.7.6.1). Catalysed by ribose-phosphate pyrophosphokinase: MPR_3575.
* 2-Oxoadipate <=> Glutaryl-CoA. 2-Oxoadipate + CoA + NAD+ <=> Glutaryl-CoA + CO2 + NADH + H+ (R01933, EC 1.2.1.-). Catalysed by dihydrolipoyl dehydrogenase: MPR_0775, MPR_0826, MPR_1814; 2-oxoglutarate dehydrogenase E2 component (dihydrolipoamide succinyltransferase): MPR_0476, MPR_3056.
* Malonyl-[acyl-carrier protein] + Hexadecanoyl-[acp] <=> 3-Oxostearoyl-[acp]. Hexadecanoyl-[acp] + Malonyl-[acyl-carrier protein] <=> 3-Oxostearoyl-[acp] + Acyl-carrier protein + CO2 (R07762, EC 2.3.1.179). Catalysed by 3-oxoacyl-[acyl-carrier-protein] synthase II: MPR_3525.
* 3-Oxostearoyl-[acp] <=> (3R)-3-Hydroxyoctadecanoyl-[acyl-carrier protein]. 3-Oxostearoyl-[acp] + NADPH + H+ <=> (3R)-3-Hydroxyoctadecanoyl-[acyl-carrier protein] + NADP+ (R07763, EC 1.1.1.100). Catalysed by 3-oxoacyl-[acyl-carrier protein] reductase: MPR_2006.
* (2E)-Octadecenoyl-[acp] <=> Octadecanoyl-[acyl-carrier protein]. (2E)-Octadecenoyl-[acp] + NADH + H+ <=> Octadecanoyl-[acyl-carrier protein] + NAD+ (R07765, EC 1.3.1.9). Catalysed by enoyl-[acyl-carrier protein] reductase II: MPR_1609.
* Retinol <=> Retinal. Retinol + NAD+ <=> Retinal + NADH + H+ (R02124, EC 1.1.1.1). Catalysed by alcohol dehydrogenase, propanol-preferring: MPR_2270.
* CoA <=> Acyl-carrier protein. CoA + Apo-[acyl-carrier protein] <=> Adenosine 3',5'-bisphosphate + Acyl-carrier protein (R01625, EC 2.7.8.-). Catalysed by 4'-phosphopantetheinyl transferase: MPR_3397.
* Acyl-carrier protein <=> Pantetheine 4'-phosphate. Acyl-carrier protein + H2O <=> Pantetheine 4'-phosphate + Apo-[acyl-carrier protein] (R01623, EC 3.1.4.14). Catalysed by acyl carrier protein phosphodiesterase: MPR_2514.
* Hexadecanoyl-[acp] <=> Hexadecenoyl-[acyl-carrier protein]. Hexadecanoyl-[acp] + 2 Reduced ferredoxin + Oxygen + 2 H+ <=> Hexadecenoyl-[acyl-carrier protein] + 2 Oxidized ferredoxin + 2 H2O (R08161, EC 1.14.19.2). Catalysed by acyl-[acyl-carrier protein] desaturase: MPR_3539.
* Acetoacetyl-CoA <=> Acetoacetate. Succinyl-CoA + Acetoacetate <=> Succinate + Acetoacetyl-CoA (R00410, EC 2.8.3.5). Catalysed by 3-oxoacid CoA-transferase subunit A: MPR_0103; 3-oxoacid CoA-transferase subunit B: MPR_0104.
* Acetoacetyl-CoA <=> (S)-3-Hydroxybutanoyl-CoA. (S)-3-Hydroxybutanoyl-CoA + NADP+ <=> Acetoacetyl-CoA + NADPH + H+ (R01976, EC 1.1.1.157). Catalysed by 3-hydroxybutyryl-CoA dehydrogenase: MPR_2029.
* Crotonoyl-CoA <=> Butanoyl-CoA. Butanoyl-CoA + NAD+ <=> Crotonoyl-CoA + NADH + H+ (R01171, EC 1.3.1.44). Catalysed by enoyl-[acyl-carrier protein] reductase / trans-2-enoyl-CoA reductase (NAD+): MPR_2757.
* Propanoyl-CoA <=> 2-Methylacetoacetyl-CoA. Propanoyl-CoA + Acetyl-CoA <=> CoA + 2-Methylacetoacetyl-CoA (R00927, EC 2.3.1.16). Catalysed by acetyl-CoA acyltransferase: MPR_1455.
* Fumarate <=> L-Aspartate. L-Aspartate <=> Fumarate + Ammonia (R00490, EC 4.3.1.1). Catalysed by aspartate ammonia-lyase: MPR_3505.
* L-Glutamate <=> L-Glutamine. L-Glutamine + H2O <=> L-Glutamate + Ammonia (R00256, EC 3.5.1.2, 6.3.5.5). Catalysed by glutaminase: MPR_2790; carbamoyl-phosphate synthase large subunit: MPR_0930, MPR_2129; carbamoyl-phosphate synthase small subunit: MPR_3097.
* 2-Oxoglutaramate <=> 2-Oxoglutarate. 2-Oxoglutaramate + H2O <=> 2-Oxoglutarate + Ammonia (R00269, EC 3.5.1.3). Catalysed by omega-amidase: MPR_3510.
* L-Glutamate <=> D-Glutamate (R00260, EC 5.1.1.3). Catalysed by glutamate racemase: MPR_0568.
* L-Glutamate <=> (S)-1-Pyrroline-5-carboxylate. (S)-1-Pyrroline-5-carboxylate + NAD+ + 2 H2O <=> L-Glutamate + NADH + H+ (R00707, EC 1.2.1.88). Catalysed by 1-pyrroline-5-carboxylate dehydrogenase: MPR_0425.
